One subsystem of Psychrobacter_sp_A19_bc63_testmultiplegenomes (TheMEMOLab/SalmonMicrobialGenomeAtlas_SMGA), a genome-scale metabolic model of an organism or community that the file does not name: 15 reactions and 24 genes.
The model file names no subsystems; reactions are grouped by the subsystem or pathway that their identifiers have in BiGG, VMH, KEGG or MetaCyc, so a group may be only a fragment of its pathway.

reaction | equation | compartment | EC | gene rule | PMID
S Adenosyl L homocysteine hydrolase | H2O + S-Adenosyl-L-homocysteine ⇌ Adenosine + L-Homocysteine | cytosol | 3.3.1.1 | Psychrobacter_sp._A19_bc63__testmultiplegenomes.RAST.CDS.1551 or Psychrobacter_sp._A19_bc63__testmultiplegenomes.RAST.CDS.1552 | -
5 Methyltetrahydrofolate L homocysteine S methyltransferase | L-Homocysteine + 5-Methyltetrahydrofolate ⇌ L-Methionine + 5,6,7,8-Tetrahydrofolate | cytosol | 2.1.1.13 | Psychrobacter_sp._A19_bc63__testmultiplegenomes.RAST.CDS.523 or Psychrobacter_sp._A19_bc63__testmultiplegenomes.RAST.CDS.522 | -
ATP L methionine S adenosyltransferase | ATP + H2O + L-Methionine → H+ + Phosphate + Diphosphate + S-Adenosyl-L-methionine | cytosol | 2.5.1.6 | Psychrobacter_sp._A19_bc63__testmultiplegenomes.RAST.CDS.2086 | -
5 Methyltetrahydropteroyltri L glutamate L homocysteine S methyltransferase | L-Homocysteine + 5mthglu ⇌ L-Methionine + thglu | cytosol | 2.1.1.14 | Psychrobacter_sp._A19_bc63__testmultiplegenomes.RAST.CDS.3382 or Psychrobacter_sp._A19_bc63__testmultiplegenomes.RAST.CDS.3381 | -
L methionine oxidized thioredoxin S oxidoreductase | H2O + L-Methionine + Oxidized thioredoxin ⇌ Reduced thioredoxin + L-Methionine Sulfoxide | cytosol | 1.8.4.13, 1.8.4.14 | Psychrobacter_sp._A19_bc63__testmultiplegenomes.RAST.CDS.3049 or Psychrobacter_sp._A19_bc63__testmultiplegenomes.RAST.CDS.1581 or Psychrobacter_sp._A19_bc63__testmultiplegenomes.RAST.CDS.1580 or Psychrobacter_sp._A19_bc63__testmultiplegenomes.RAST.CDS.2044 or Psychrobacter_sp._A19_bc63__testmultiplegenomes.RAST.CDS.1582 | -
O acetyl L homoserine acetate lyase L homocysteine forming | O Acetyl L homoserine + Thiosulfate + Reduced thioredoxin → H+ + L-Homocysteine + Acetate + Sulfite + Oxidized thioredoxin | cytosol | - | Psychrobacter_sp._A19_bc63__testmultiplegenomes.RAST.CDS.2991 or Psychrobacter_sp._A19_bc63__testmultiplegenomes.RAST.CDS.2159 | -
O3 Acetyl L serine acetate lyase adding hydrogen sulfide | O-Acetyl-L-serine + Thiosulfate ⇌ H+ + Acetate + S-Sulfo-L-cysteine | cytosol | 2.5.1.47, 2.5.1.48 | Psychrobacter_sp._A19_bc63__testmultiplegenomes.RAST.CDS.406 | -
acetyl CoA L serine O acetyltransferase | Acetyl-CoA + L-Serine → CoA + O-Acetyl-L-serine | cytosol | 2.3.1.30 | Psychrobacter_sp._A19_bc63__testmultiplegenomes.RAST.CDS.1865 | -
O3 acetyl L serine hydrogen sulfide 2 amino 2 carboxyethyltransferase | O-Acetyl-L-serine + Hydrogen sulfide → Acetate + L-Cysteine | cytosol | 2.5.1.47, 2.5.1.65 | Psychrobacter_sp._A19_bc63__testmultiplegenomes.RAST.CDS.406 | -
L Cysteine 2 oxoglutarate aminotransferase | 2-Oxoglutarate + L-Cysteine ⇌ L-Glutamate + Mercaptopyruvate | cytosol | 2.6.1.1, 2.6.1.3 | Psychrobacter_sp._A19_bc63__testmultiplegenomes.RAST.CDS.825 or Psychrobacter_sp._A19_bc63__testmultiplegenomes.RAST.CDS.826 or Psychrobacter_sp._A19_bc63__testmultiplegenomes.RAST.CDS.3467 or Psychrobacter_sp._A19_bc63__testmultiplegenomes.RAST.CDS.2014 or Psychrobacter_sp._A19_bc63__testmultiplegenomes.RAST.CDS.824 | -
O Succinyl L homoserine succinate lyase adding cysteine | L-Cysteine + O-Succinyl-L-homoserine ⇌ H+ + Succinate + L-Cystathionine | cytosol | 2.5.1.48, 4.2.99.9 | Psychrobacter_sp._A19_bc63__testmultiplegenomes.RAST.CDS.2159 or Psychrobacter_sp._A19_bc63__testmultiplegenomes.RAST.CDS.2991 | -
S methyl 5 thioadenosine phosphate S methyl 5 thio alpha D ribosyl transferase | Phosphate + 5-Methylthioadenosine ⇌ Adenine + 5-Methylthio-5-deoxy-D-ribose 1-phosphate | cytosol | 2.4.2.28 | Psychrobacter_sp._A19_bc63__testmultiplegenomes.RAST.CDS.866 or Psychrobacter_sp._A19_bc63__testmultiplegenomes.RAST.CDS.865 | -
Acetyl CoA L homoserine O acetyltransferase | Acetyl-CoA + L-Homoserine → CoA + O Acetyl L homoserine | cytosol | 2.3.1.31 | Psychrobacter_sp._A19_bc63__testmultiplegenomes.RAST.CDS.443 | -
O acetyl L homoserine hydrogen sulfide S 3 amino 3 carboxypropyltransferase | Hydrogen sulfide + O Acetyl L homoserine → L-Homocysteine + Acetate | cytosol | 2.5.1.49, 4.2.99.10 | Psychrobacter_sp._A19_bc63__testmultiplegenomes.RAST.CDS.2991 or Psychrobacter_sp._A19_bc63__testmultiplegenomes.RAST.CDS.2159 | -
O4 succinyl L homoserine hydrogen sulfide S 3 amino 3 carboxypropyltransferase | Hydrogen sulfide + O-Succinyl-L-homoserine → L-Homocysteine + Succinate | cytosol | 2.5.1.-, 2.5.1.48 | Psychrobacter_sp._A19_bc63__testmultiplegenomes.RAST.CDS.2159 or Psychrobacter_sp._A19_bc63__testmultiplegenomes.RAST.CDS.2991 | -

Subsystem: Cysteine and methionine metabolism